Glycolysis/gluconeogenesis in Klebsiella oxytoca 11492 1
Subsystem of AGORA2 Klebsiella oxytoca 11492 1, a genome-scale metabolic model of Klebsiella oxytoca 11492 1, version 2.01. It holds 35 reactions and 62 genes.
Reactions are grouped by the subsystem they have in other AGORA2 strains.

- H2O + Salicin 6-phosphate => 2-(Hydroxymethyl)phenol + D-Glucose 6-phosphate in the cytoplasm. 6-phospho-beta-glucosidase (EC 3.2.1.86), encoded by O3W_RS0119750 or O3W_RS0120955 or O3W_RS0118865 or O3W_RS0129915 or O3W_RS0124725 or O3W_RS0118065 or O3W_RS0122995.
- D-Glucose 6-phosphate <=> beta-D-glucose 6-phosphate in the cytoplasm. alpha-D-Glucose 6-phosphate ketol-isomerase (EC 5.3.1.9), encoded by O3W_RS0111900.
- beta-D-glucose 6-phosphate <=> D-Fructose 6-phosphate in the cytoplasm. beta-D-Glucose 6-phosphate ketol-isomerase (EC 5.3.1.9), encoded by O3W_RS0111900.
- ATP + D-Fructose 6-phosphate => ADP + D-Fructose 1,6-bisphosphate + H+ in the cytoplasm. Phosphofructokinase (EC 2.7.1.11), encoded by 1134455.3.2998_23.peg or 1134455.3.4602_22.peg or 1134455.3.4772_22.peg.
- D-Fructose 1,6-bisphosphate <=> Dihydroxyacetone phosphate + Glyceraldehyde 3-phosphate in the cytoplasm. Fructose-Bisphosphate Aldolase (EC 4.1.2.13), encoded by 1134455.3.15_5.peg or 1134455.3.2663_5.peg or 1134455.3.3813_4.peg or 1134455.3.5252_5.peg.
- Dihydroxyacetone phosphate <=> Glyceraldehyde 3-phosphate in the cytoplasm. Triose-Phosphate Isomerase (EC 5.3.1.1), encoded by 1134455.3.4733_45.peg or 1134455.3.584_45.peg.
- Glyceraldehyde 3-phosphate + NAD+ + phosphate <=> 3-Phospho-D-glyceroyl phosphate + H+ + NADH in the cytoplasm. Glyceraldehyde-3-Phosphate Dehydrogenase (EC 1.2.1.12, 1.2.1.59), encoded by 1134455.3.1081_11.peg or 1134455.3.1114_11.peg or 1134455.3.2407_11.peg.
- 3-Phospho-D-glyceroyl phosphate + H2O => 3-Phospho-D-glycerate + H+ + phosphate in the cytoplasm. Acylphosphatase (EC 3.6.1.7), encoded by O3W_RS0100055.
- 3-Phospho-D-glycerate + ATP <=> 3-Phospho-D-glyceroyl phosphate + ADP in the cytoplasm. Phosphoglycerate Kinase (EC 2.7.2.3), encoded by 1134455.3.5253_30.peg.
- D-Glycerate 2-phosphate <=> 3-Phospho-D-glycerate in the cytoplasm. Phosphoglycerate Mutase (EC 5.4.2.1, 5.4.2.11, 5.4.2.12), encoded by 1134455.3.3593_33.peg or 1134455.3.377_33.peg.
- D-Fructose 1,6-bisphosphate + H2O => D-Fructose 6-phosphate + phosphate in the cytoplasm. Fructose-Bisphosphatase (EC 3.1.3.11), encoded by 1134455.3.4107_8.peg or 1134455.3.4729_10.peg.
- D-Glucose 6-phosphate <=> D-Fructose 6-phosphate in the cytoplasm. Glucose-6-Phosphate Isomerase (EC 5.3.1.9), encoded by 1134455.3.2331_27.peg.
- D-Glucose 1-phosphate <=> D-Glucose 6-phosphate in the cytoplasm. Phosphoglucomutase (EC 5.4.2.2, 5.4.2.5, 5.4.2.8), encoded by O3W_RS0106125.
- H2O + Salicin 6-phosphate => 2-(Hydroxymethyl)phenol + beta-D-glucose 6-phosphate in the cytoplasm. Salicin 6 phosphate glucohydrolase (EC 3.2.1.86), encoded by O3W_RS0122240 or O3W_RS0119750 or O3W_RS0129915 or O3W_RS0120955 or O3W_RS0118865 or O3W_RS0118065 or O3W_RS0124725 or O3W_RS0122995.
- Arbutin 6-phosphate + H2O => D-Glucose 6-phosphate + Hydroquinone in the cytoplasm. Arbutin 6-phosphate glucohydrolase (EC 3.2.1.86), encoded by O3W_RS0119750 or O3W_RS0120955 or O3W_RS0118865 or O3W_RS0129915 or O3W_RS0118065 or O3W_RS0122995 or O3W_RS0124725.
- Arbutin 6-phosphate + H2O => beta-D-glucose 6-phosphate + Hydroquinone in the cytoplasm. Arbutin 6-phosphate glucohydrolase (EC 3.2.1.86), encoded by O3W_RS0122240 or O3W_RS0120955 or O3W_RS0118865 or O3W_RS0129915 or O3W_RS0119750 or O3W_RS0124725 or O3W_RS0118065 or O3W_RS0122995.
- Ethanol + NAD+ <=> Acetaldehyde + H+ + NADH in the cytoplasm. alcohol dehydrogenase (ethanol) (EC 1.1.1.1, 1.1.1.71), encoded by O3W_RS0114710 or O3W_RS0108255 or O3W_RS0121055 or O3W_RS0115345 or O3W_RS0121065 or O3W_RS0108295 or O3W_RS0128310 or O3W_RS0104885 or O3W_RS0103565 or O3W_RS0102045.
- Acetaldehyde + H2O + NAD+ => Acetate + 2 H+ + NADH in the cytoplasm. Aldehyde Dehydrogenase (Acetaldehyde, NAD) (EC 1.2.1.3, 1.2.1.5), encoded by O3W_RS0129290 or O3W_RS0105770 or O3W_RS0128060.
- Acetate + ATP + CoA => Acetyl-CoA + AMP + Diphosphate in the cytoplasm. Acetyl Coenzyme A Synthetase (EC 6.2.1.1), encoded by O3W_RS0110745 or O3W_RS0111600.
- S-Acetyldihydrolipoamide + CoA <=> Acetyl-CoA + dihydrolipoamide in the cytoplasm. pyruvate dehydrogenase (dihydrolipoamide) reversible (EC 2.3.1.12), encoded by O3W_RS0101765.
- dihydrolipoamide + NAD+ => H+ + lipoamide + NADH in the cytoplasm. pyruvate dehydrogenase (dihydrolipoamide dehydrogenase) (EC 1.8.1.4), encoded by O3W_RS0101770 or O3W_RS0108285 or O3W_RS0101770.
- Acetaldehyde + Thiamine diphosphate <=> Hydroxy ethyl Thiamin diphosphate in the cytoplasm. Thiamin diphosphate carboxylase, encoded by O3W_RS0120900.
- D-Glyceraldehyde + H2O + NAD+ => D-glycerate + 2 H+ + NADH in the cytoplasm. aldehyde dehydrogenase D glyceraldehyde NAD, encoded by O3W_RS0129290 or O3W_RS0128060 or O3W_RS0105770.
- 6-Phospho-beta-D-glucosyl-(1,4)-D-glucose + H2O => D-Glucose 6-phosphate + D-glucose in the cytoplasm. 6-phospho-beta-glucosidase (EC 3.2.1.86), encoded by O3W_RS0118065 or O3W_RS0124725 or O3W_RS0122995 or O3W_RS0120955 or O3W_RS0118865 or O3W_RS0129915 or O3W_RS0119750.
- beta D-glucose <=> D-glucose in the cytoplasm. aldose 1-epimerase (glucose), reversible (EC 5.1.3.3), encoded by O3W_RS0101900.
- ATP + D-glucose => ADP + D-Glucose 6-phosphate + H+ in the cytoplasm. Hexokinase (D-Glucose:ATP) (EC 2.7.1.1, 2.7.1.2), encoded by O3W_RS0120880 or O3W_RS0123655.
- D-Glycerate 2-phosphate <=> H2O + Phosphoenolpyruvate in the cytoplasm. Enolase (EC 4.2.1.11), encoded by 1134455.3.489_3.peg.
- ADP + H+ + Phosphoenolpyruvate => ATP + Pyruvate in the cytoplasm. Pyruvate Kinase (EC 2.7.1.40), encoded by 1134455.3.2017_36.peg or 1134455.3.892_36.peg.
- L-lactate + NAD+ <=> H+ + NADH + Pyruvate in the cytoplasm. L-Lactate Dehydrogenase (EC 1.1.1.27), encoded by O3W_RS0114690 or O3W_RS0103185.
- ATP + H2O + Pyruvate => AMP + 2 H+ + Phosphoenolpyruvate + phosphate in the cytoplasm. phosphoenolpyruvate synthase (EC 2.7.9.2), encoded by O3W_RS0104605.
- ATP + D-Fructose 1-phosphate => ADP + D-Fructose 1,6-bisphosphate + H+ in the cytoplasm. fructose-1-phosphate kinase (EC 2.7.1.56), encoded by unknown gene and O3W_RS0123500.
- D-Glucose 1-phosphate + H2O => D-glucose + phosphate in the cytoplasm. Glucose-1-phosphatase, irreversible, encoded by O3W_RS0100440.
- ATP + D-Glucose 1-phosphate + H+ => ADP alpha-D-glucoside(2-) + Diphosphate in the cytoplasm. glucose-1-phosphate adenylyltransferase (EC 2.7.7.27), encoded by O3W_RS0129020 and unknown gene.
- ATP + beta D-glucose => ADP + beta-D-glucose 6-phosphate + H+ in the cytoplasm. ATPD-glucose 6-phosphotransferase (EC 2.7.1.1), encoded by O3W_RS0123655 or O3W_RS0120880.
- ATP + D-Tagatose 6-phosphate => ADP + H+ + D-Tagatose 1,6-biphosphate in the cytoplasm. Phosphofructokinase (EC 2.7.1.11), encoded by (unknown gene and O3W_RS0123500) or O3W_RS0124520 or O3W_RS0123685.

Genes: O3W_RS0119750, O3W_RS0120955, O3W_RS0118865, O3W_RS0129915, O3W_RS0124725, O3W_RS0118065, O3W_RS0122995, O3W_RS0122240, O3W_RS0110745, O3W_RS0111600, O3W_RS0100055, O3W_RS0114710, O3W_RS0108255, O3W_RS0121055, O3W_RS0115345, O3W_RS0121065, O3W_RS0108295, O3W_RS0128310, O3W_RS0104885, O3W_RS0103565, O3W_RS0102045, O3W_RS0129290, O3W_RS0105770, O3W_RS0128060, 1134455.3.489_3.peg, 1134455.3.15_5.peg, 1134455.3.2663_5.peg, 1134455.3.3813_4.peg, 1134455.3.5252_5.peg, 1134455.3.4107_8.peg, 1134455.3.4729_10.peg, O3W_RS0123500, O3W_RS0100440, O3W_RS0111900, O3W_RS0101900, 1134455.3.1081_11.peg, 1134455.3.1114_11.peg, 1134455.3.2407_11.peg, O3W_RS0129020, O3W_RS0120880, O3W_RS0123655, O3W_RS0114690, O3W_RS0103185, O3W_RS0101765, O3W_RS0101770, O3W_RS0108285, 1134455.3.2998_23.peg, 1134455.3.4602_22.peg, 1134455.3.4772_22.peg, O3W_RS0124520, O3W_RS0123685, 1134455.3.2331_27.peg, 1134455.3.5253_30.peg, 1134455.3.3593_33.peg, 1134455.3.377_33.peg, O3W_RS0106125, O3W_RS0104605, 1134455.3.2017_36.peg, 1134455.3.892_36.peg, O3W_RS0120900, 1134455.3.4733_45.peg, 1134455.3.584_45.peg